One subsystem of BOFsensitivity_PA (jdtibochab/sensitivityAnalysis), a genome-scale metabolic model of an organism or community that the file does not name: 10 reactions and 10 genes.

reaction | equation | compartment | EC | gene rule | PMID
UDP-L-arabinose 4-epimerase | UDP-D-xylose <-> UDP-L-arabinose | cytosol | 5.1.3.5 | maker_Scaffold_332-augustus-gene-0.52 | -
UDP-L-arabinose degradation | H2O + UDP-L-arabinose -> L-Arabinose + H+ + UDP | cytosol | 3.2.1.55 | GL433836.1.246 | -
ATP:L-arabinose 1-phosphotransferase | L-Arabinose + ATP -> ADP + beta-L-Arabinose 1-phosphate + H+ | cytosol | 2.7.1.46 | maker_Scaffold_105-snap-gene-0.226 | -
UTP:UTP-monosaccharide-1-phosphate uridylyltransferase | beta-L-Arabinose 1-phosphate + H+ + UDP -> Phosphate + UDP-L-arabinose | cytosol | 2.7.7.64 | maker_Scaffold_657-augustus-gene-0.66 | -
UDP-D-galactose:NAD+ 6-oxidoreductase | H2O + 2 NAD+ + UDP-galactose -> 3 H+ + 2 NADH + UDP-D-galacturonate | cytosol | 1.1.1.- | maker_Scaffold_944-augustus-gene-0.60 | -
acetyl-CoA:D-glucosamine-6-phosphate N-acetyltransferase | Acetyl-CoA + D-Glucosamine 6-phosphate -> N-Acetyl-D-glucosamine 6-phosphate + CoA + H+ | cytosol | 2.3.1.4 | maker_Scaffold_33-augustus-gene-0.118 | -
N-Acetyl-D-glucosamine 1-phosphate 1,6-phosphomutase | N-Acetyl-D-glucosamine 6-phosphate <-> N-Acetyl-D-glucosamine 1-phosphate | cytosol | 5.4.2.3 | maker_Scaffold_1137-augustus-gene-0.117 | -
UTP:N-acetyl-alpha-D-glucosamine-1-phosphate uridylyltransferase | N-Acetyl-D-glucosamine 1-phosphate + H+ + UTP <-> Diphosphate + UDP-N-acetyl-D-glucosamine | cytosol | 2.7.7.23 | maker_Scaffold_1072-snap-gene-0.41 | -
D-glucosamine-6-phosphate aminohydrolase (ketol isomerizing) | D-Glucosamine 6-phosphate + H2O <-> beta-D-Fructose 6-phosphate + Ammonium | cytosol | 3.5.99.6 | maker_Scaffold_54-augustus-gene-0.210 | -
L-glutamine:D-fructose-6-phosphate isomerase (deaminating) | beta-D-Fructose 6-phosphate + L-Glutamine -> D-Glucosamine 6-phosphate + L-Glutamate | cytosol | 2.6.1.16 | maker_Scaffold_176-augustus-gene-0.187 | -

Subsystem: Amino sugar and nucleotide sugar metabolism